Purine Conversions in an organism or community that the file does not name
Subsystem of 2016_01_18_meoh_models (marichards/methanococcus), a genome-scale metabolic model of an organism or community that the file does not name. It holds 9 reactions and 6 genes.

1. ATP:inosine 5'-phosphotransferase (rxn00835[c0]), EC 2.7.1.73
   ATP + Inosine <=> ADP + IMP  (cytosol)
   Genes: mmp0418

2. IMP:NAD+ oxidoreductase (rxn00834[c0]), EC 1.1.1.205
   H2O + NAD + IMP <=> H+ + NADH + XMP  (cytosol)
   Genes: mmp0133

3. Xanthosine-5'-phosphate:L-glutamine amido-ligase (AMP-forming) (rxn00917[c0]), EC 6.3.5.2
   H2O + ATP + L-Glutamine + XMP => H+ + PPi + L-Glutamate + AMP + GMP  (cytosol)
   Genes: mmp0894 and mmp1445

4. ATP:inosine 5'-phosphotransferase (rxn00914[c0]), EC 2.7.1.73
   ATP + Guanosine <=> ADP + GMP  (cytosol)
   Genes: mmp0418

5. guanylate kinase (GMP:dATP) (rxn09562[c0]), EC 2.7.4.8
   dATP + GMP => dADP + GDP  (cytosol)

6. ATP:nucleoside-diphosphate phosphatransferase (rxn01678[c0]), EC 2.7.4.6
   ATP + dUDP <=> ADP + dUTP  (cytosol)
   Genes: mmp0283

7. adenylate kinase (Inorganic triphosphate) (rxn10052[c0]), EC 2.7.4.3
   H+ + AMP + Triphosphate => ADP + PPi  (cytosol)

8. ATP:adenosine 5'-phosphotransferase (rxn00134[c0]), EC 2.7.1.20, 2.7.1.74
   ATP + Adenosine => ADP + AMP  (cytosol)
   Genes: mmp0418

9. ATP:AMP phosphotransferase (rxn00097[c0]), EC 2.7.4.3
   ATP + AMP => 2 ADP  (cytosol)
   Genes: mmp1031